L_lactis_3A (DriesClose/Validation-PaRMMoSaHN): methylerythritol phosphate pathway I
Organism: an organism or community that the file does not name
3 reactions and 3 genes.

- Isopentenyldiphosphate ⇌ DMAPP in the cytosol. Isopentenyl-diphosphate delta3-delta2-isomerase (EC 5.3.3.2), encoded by EABAIN_02240.
- H+ + Pyruvate + Glyceraldehyde3-phosphate → CO2 + 1-deoxy-D-xylulose5-phosphate in the cytosol. 1-Deoxy-D-xylulose-5-phosphate pyruvate-lyase (carboxylating) (EC 2.2.1.7, 4.1.3.37), encoded by EABAIN_07625 or EABAIN_09025.
- Isopentenyl phosphate ⇌ DMAP in the cytosol. Isopentenyl phosphate isomerase (EC 5.3.3.2), encoded by EABAIN_02240.